Transport, Inner Membrane in an organism or community that the file does not name
Subsystem of B_longum_subsp_infantis (behzadk/ParaGEM), a genome-scale metabolic model of an organism or community that the file does not name. It holds 76 reactions and 55 genes.
The model file names no subsystems; reactions are grouped by the subsystem or pathway that their identifiers have in BiGG, VMH, KEGG or MetaCyc, so a group may be only a fragment of its pathway.

reaction | equation | compartment | EC | gene rule | PMID
2AGPA160tipp: 2-Acyl-sn-glycero-3-phosphatidate (n-C16:0) transporter via facilitated diffusion (periplasm) | 2-hexadecanoyl-sn-glycerol 3-phosphate [periplasm] -> 2-hexadecanoyl-sn-glycerol 3-phosphate [cytosol] | several | - | - | -
2AGPE120tipp: 2-Acyl-sn-glycero-3-phosphoethanolamine (n-C12:0) transporter via facilitated diffusion (periplasm) | 2-Acyl-sn-glycero-3-phosphoethanolamine (n-C12:0) [periplasm] -> 2-Acyl-sn-glycero-3-phosphoethanolamine (n-C12:0) [cytosol] | several | - | - | -
2AGPE140tipp: 2-Acyl-sn-glycero-3-phosphoethanolamine (n-C14:0) transporter via facilitated diffusion (periplasm) | 2-Acyl-sn-glycero-3-phosphoethanolamine (n-C14:0) [periplasm] -> 2-Acyl-sn-glycero-3-phosphoethanolamine (n-C14:0) [cytosol] | several | - | - | -
2AGPE160tipp: 2-Acyl-sn-glycero-3-phosphoethanolamine (n-C16:0) transporter via facilitated diffusion (periplasm) | 2-Acyl-sn-glycero-3-phosphoethanolamine (n-C16:0) [periplasm] -> 2-Acyl-sn-glycero-3-phosphoethanolamine (n-C16:0) [cytosol] | several | - | - | -
2AGPE161tipp: 2-Acyl-sn-glycero-3-phosphoethanolamine (n-C16:1) transporter via facilitated diffusion (periplasm) | 2-Acyl-sn-glycero-3-phosphoethanolamine (n-C16:1) [periplasm] -> 2-Acyl-sn-glycero-3-phosphoethanolamine (n-C16:1) [cytosol] | several | - | - | -
2AGPE180tipp: 2-Acyl-sn-glycero-3-phosphoethanolamine (n-C18:0) transporter via facilitated diffusion (periplasm) | 2-Acyl-sn-glycero-3-phosphoethanolamine (n-C18:0) [periplasm] -> 2-Acyl-sn-glycero-3-phosphoethanolamine (n-C18:0) [cytosol] | several | - | - | -
2AGPG160tipp: 2-Acyl-sn-glycero-3-phosphoglycerol (n-C16:0) transporter via facilitated diffusion (periplasm) | 2-Acyl-sn-glycero-3-phosphoglycerol (n-C16:0) [periplasm] -> 2-Acyl-sn-glycero-3-phosphoglycerol (n-C16:0) [cytosol] | several | - | - | -
4HOXPACt2pp: 4 hydroxyphenylacetate transport in via proton symport periplasm | H+ [periplasm] + 4-Hydroxyphenylacetate [periplasm] -> H+ [cytosol] + 4-Hydroxyphenylacetate [cytosol] | several | - | BAJ69500_1 | -
4HTHRtrpp: 4-hydroxy-L-threonine transport | H+ [periplasm] + 4-Hydroxy-L-threonine [periplasm] <-> 4-Hydroxy-L-threonine [cytosol] + H+ [cytosol] | several | - | - | -
ACGAptspp: N-Acetyl-D-glucosamine transport via PEP:Pyr PTS  (periplasm) | Phosphoenolpyruvate [cytosol] + N-Acetyl-D-glucosamine [periplasm] -> N-Acetyl-D-glucosamine 6-phosphate [cytosol] + Pyruvate [cytosol] | several | - | BAJ67774_1 and BAJ70120_1 | -
ACNAMt2pp: N-acetylneuraminate proton symport (periplasm) | N-Acetylneuraminate [periplasm] + H+ [periplasm] -> N-Acetylneuraminate [cytosol] + H+ [cytosol] | several | - | BAJ68439_1 | -
ADEt2rpp: Adenine transport via proton symport (reversible) (periplasm) | Adenine [periplasm] + H+ [periplasm] <-> Adenine [cytosol] + H+ [cytosol] | several | - | BAJ69918_1 | -
ALAALAabcpp: D-alanyl-D-alanine (DalaDala) transport via ABC system (periplasm) | ATP [cytosol] + H2O [cytosol] + D-Alanyl-D-alanine [periplasm] -> ADP [cytosol] + D-Alanyl-D-alanine [cytosol] + H+ [cytosol] + Phosphate [cytosol] | several | - | (BAJ67647_1 and BAJ67649_1 and BAJ68247_1 and BAJ68248_1 and BAJ68478_1) or (BAJ67649_1 and BAJ67874_1 and BAJ68247_1 and BAJ68248_1 and BAJ68478_1) or (BAJ68246_1 and BAJ68248_1 and BAJ68442_1 and BAJ68479_1 and BAJ69662_1) | -
ALAt2pp: L-alanine transport in via proton symport (periplasm) | L-Alanine [periplasm] + H+ [periplasm] -> L-Alanine [cytosol] + H+ [cytosol] | several | - | BAJ70084_1 | -
ASPt2pp: L-aspartate transport in via proton symport (periplasm) | L-Aspartate [periplasm] + H+ [periplasm] -> L-Aspartate [cytosol] + H+ [cytosol] | several | - | BAJ70115_1 | -
BALAt2pp: Beta-alanine transport in via proton symport (periplasm) | Beta-Alanine [periplasm] + H+ [periplasm] -> Beta-Alanine [cytosol] + H+ [cytosol] | several | - | BAJ70084_1 | -
CA2abcpp: Calcium transport via ABC system (periplasm) | ATP [cytosol] + H2O [cytosol] + Calcium [periplasm] -> ADP [cytosol] + Calcium [cytosol] + H+ [cytosol] + Phosphate [cytosol] | several | 3.6.3.8 | BAJ68538_1 | -
CELBpts: Cellobiose transport via PEPPyr PTS | Phosphoenolpyruvate [cytosol] + Cellobiose [extracellular space] -> Pyruvate [cytosol] + 6pgg c [cytosol] | several | - | - | -
CGLYabcpp: L-Cysteinylglycine (Cys-Gly) transport via ABC system (periplasm) | ATP [cytosol] + H2O [cytosol] + Cys-Gly [periplasm] -> ADP [cytosol] + Cys-Gly [cytosol] + H+ [cytosol] + Phosphate [cytosol] | several | - | (BAJ67647_1 and BAJ67649_1 and BAJ68247_1 and BAJ68248_1 and BAJ68478_1) or (BAJ67649_1 and BAJ67874_1 and BAJ68247_1 and BAJ68248_1 and BAJ68478_1) | -
DALAt2pp: D-alanine transport in via proton symport (periplasm) | D-Alanine [periplasm] + H+ [periplasm] -> D-Alanine [cytosol] + H+ [cytosol] | several | - | BAJ70084_1 | -
DARBt3ipp: D-arabinose transport via proton antiport (periplasm) | H+ [periplasm] + D Arabinose [cytosol] -> H+ [cytosol] + D Arabinose [periplasm] | several | - | BAJ67723_1 or BAJ69816_1 | -
DSERt2pp: D-serine transport in via proton symport (periplasm) | H+ [periplasm] + D-Serine [periplasm] -> H+ [cytosol] + D-Serine [cytosol] | several | - | BAJ70084_1 | -
FALDtpp: Formaldehyde transport via diffusion (periplasm) | Formaldehyde [periplasm] <-> Formaldehyde [cytosol] | several | - | none (spontaneous) | -
FE2Gabcpp: Iron (II) transport via ABC system (GTP) (periplasm) | GTP [cytosol] + H2O [cytosol] + Fe2+ [periplasm] -> Fe2+ [cytosol] + GDP [cytosol] + H+ [cytosol] + Phosphate [cytosol] | several | - | BAJ68448_1 | -
FE3Gabcpp: Iron (III) transport via ABC system (GTP) (periplasm) | GTP [cytosol] + H2O [cytosol] + Fe3+ [periplasm] -> Fe3+ [cytosol] + GDP [cytosol] + H+ [cytosol] + Phosphate [cytosol] | several | - | BAJ68448_1 | -
FUCtpp: L-fucose transport via proton symport (periplasm) | L-Fucose [periplasm] + H+ [periplasm] <-> L-Fucose [cytosol] + H+ [cytosol] | several | - | BAJ69958_1 | -
GALt2pp: D-galactose transport in via proton symport (periplasm) | D-Galactose [periplasm] + H+ [periplasm] -> D-Galactose [cytosol] + H+ [cytosol] | several | - | BAJ67946_1 | -
GLCptspp: D-glucose transport via PEP:Pyr PTS (periplasm) | Phosphoenolpyruvate [cytosol] + D-Glucose [periplasm] -> D-Glucose 6-phosphate [cytosol] + Pyruvate [cytosol] | several | - | BAJ67774_1 and BAJ70119_1 | -
GLCt2pp: D-glucose transport in via proton symport (periplasm) | D-Glucose [periplasm] + H+ [periplasm] -> D-Glucose [cytosol] + H+ [cytosol] | several | - | BAJ67946_1 or BAJ70048_1 | -
GLUt2rpp: L-glutamate transport via proton symport, reversible (periplasm) | L-Glutamate [periplasm] + H+ [periplasm] <-> L-Glutamate [cytosol] + H+ [cytosol] | several | - | BAJ70115_1 | -
GLYCtpp: Glycerol transport via channel (periplasm) | Glycerol [cytosol] <-> Glycerol [periplasm] | several | - | none (spontaneous) | -
GLYt2pp: Glycine transport in via proton symport (periplasm) | Glycine [periplasm] + H+ [periplasm] -> Glycine [cytosol] + H+ [cytosol] | several | - | BAJ70084_1 | -
H2Otpp: H2O transport via diffusion (periplasm) | H2O [periplasm] <-> H2O [cytosol] | several | - | BAJ68780_1 (can also be spontaneous) | -
H2tpp: Hydrogen transport diffusion (periplasm) | H2 [periplasm] <-> H2 [cytosol] | several | - | none (spontaneous) | -
HISt2rpp: L-histidine reversible transport via proton symport (periplasm) | H+ [periplasm] + L-Histidine [periplasm] <-> H+ [cytosol] + L-Histidine [cytosol] | several | - | BAJ70087_1 | -
ILEt2rpp: L-isoleucine reversible transport via proton symport (periplasm) | H+ [periplasm] + L-Isoleucine [periplasm] <-> H+ [cytosol] + L-Isoleucine [cytosol] | several | - | BAJ68706_1 | -
INOSTt4pp: Na+/myo-inositol symporter (periplasm) | Myo-Inositol [periplasm] + Sodium [periplasm] -> Myo-Inositol [cytosol] + Sodium [cytosol] | several | - | BAJ69010_1 | -
LCTSt3ipp: Lactose transport via proton aniport (periplasm) | Lactose [cytosol] + H+ [periplasm] -> H+ [cytosol] + Lactose [periplasm] | several | - | BAJ69816_1 | -
LEUt2rpp: L-leucine reversible transport via proton symport (periplasm) | H+ [periplasm] + L-Leucine [periplasm] <-> H+ [cytosol] + L-Leucine [cytosol] | several | - | BAJ68706_1 | -
METSOX1abcpp: L-methionine S-oxide transport via ABC system (periplasm) | ATP [cytosol] + H2O [cytosol] + L-Methionine Sulfoxide [periplasm] -> ADP [cytosol] + H+ [cytosol] + L-Methionine Sulfoxide [cytosol] + Phosphate [cytosol] | several | - | - | -
METSOX2abcpp: L-methionine R-oxide transport via ABC system (periplasm) | ATP [cytosol] + H2O [cytosol] + L-methionine-R-sulfoxide [periplasm] -> ADP [cytosol] + H+ [cytosol] + L-methionine-R-sulfoxide [cytosol] + Phosphate [cytosol] | several | - | - | -
MMETt2pp: S-methylmethionine permease (periplasm) | H+ [periplasm] + S-Methyl-L-methionine [periplasm] -> H+ [cytosol] + S-Methyl-L-methionine [cytosol] | several | - | BAJ69001_1 | -
MNt2pp: Manganese (Mn+2) transport in via proton symport (periplasm) | H+ [periplasm] + Mn2+ [periplasm] -> H+ [cytosol] + Mn2+ [cytosol] | several | - | BAJ68046_1 | -
PA160abcpp: Phosphatidate transport via ABC system (n-C16:0, periplasm) | ATP [cytosol] + H2O [cytosol] + 1,2-dihexadecanoyl-sn-glycerol 3-phosphate [cytosol] -> ADP [cytosol] + H+ [cytosol] + Phosphate [cytosol] + 1,2-dihexadecanoyl-sn-glycerol 3-phosphate [periplasm] | several | - | BAJ70054_1 | -
PE120abcpp: Phosphatidylethanolamine transport via ABC system (n-C12:0, periplasm) | ATP [cytosol] + H2O [cytosol] + Phosphatidylethanolamine (didodecanoyl, n-C12:0) [cytosol] -> ADP [cytosol] + H+ [cytosol] + Phosphate [cytosol] + Phosphatidylethanolamine (didodecanoyl, n-C12:0) [periplasm] | several | - | BAJ68233_1 or BAJ70054_1 | -
PE140abcpp: Phosphatidylethanolamine transport via ABC system (n-C14:0, periplasm) | ATP [cytosol] + H2O [cytosol] + Phosphatidylethanolamine (ditetradecanoyl, n-C14:0) [cytosol] -> ADP [cytosol] + H+ [cytosol] + Phosphate [cytosol] + Phosphatidylethanolamine (ditetradecanoyl, n-C14:0) [periplasm] | several | - | BAJ70054_1 | -
PE160abcpp: Phosphatidylethanolamine transport via ABC system (n-C16:0, periplasm) | ATP [cytosol] + H2O [cytosol] + Phosphatidylethanolamine (dihexadecanoyl, n-C16:0) [cytosol] -> ADP [cytosol] + H+ [cytosol] + Phosphate [cytosol] + Phosphatidylethanolamine (dihexadecanoyl, n-C16:0) [periplasm] | several | - | BAJ68233_1 or BAJ70054_1 | -
PE161abcpp: Phosphatidylethanolamine transport via ABC system (n-C16:1, periplasm) | ATP [cytosol] + H2O [cytosol] + Phosphatidylethanolamine (dihexadec-9enoyl, n-C16:1) [cytosol] -> ADP [cytosol] + H+ [cytosol] + Phosphate [cytosol] + Phosphatidylethanolamine (dihexadec-9enoyl, n-C16:1) [periplasm] | several | - | BAJ68233_1 or BAJ70054_1 | -
PE180abcpp: Phosphatidylethanolamine transport via ABC system (n-C18:0, periplasm) | ATP [cytosol] + H2O [cytosol] + Phosphatidylethanolamine (dioctadecanoyl, n-C18:0) [cytosol] -> ADP [cytosol] + H+ [cytosol] + Phosphate [cytosol] + Phosphatidylethanolamine (dioctadecanoyl, n-C18:0) [periplasm] | several | - | BAJ68233_1 or BAJ70054_1 | -
PG160abcpp: Phosphatidylglycerol transport via ABC system (n-C16:0, periplasm) | ATP [cytosol] + H2O [cytosol] + Phosphatidylglycerol (dihexadecanoyl, n-C16:0) [cytosol] -> ADP [cytosol] + H+ [cytosol] + Phosphate [cytosol] + Phosphatidylglycerol (dihexadecanoyl, n-C16:0) [periplasm] | several | - | BAJ70054_1 | -
PGP160abcpp: Phosphatidylglycerophosphate transport via ABC system (n-C16:0, periplasm) | ATP [cytosol] + H2O [cytosol] + Phosphatidylglycerophosphate (dihexadecanoyl, n-C16:0) [cytosol] -> ADP [cytosol] + H+ [cytosol] + Phosphate [cytosol] + Phosphatidylglycerophosphate (dihexadecanoyl, n-C16:0) [periplasm] | several | - | BAJ68233_1 or BAJ70054_1 | -
PHEt2rpp: L-phenylalanine reversible transport via proton symport (periplasm) | H+ [periplasm] + L-Phenylalanine [periplasm] <-> H+ [cytosol] + L-Phenylalanine [cytosol] | several | - | BAJ67680_1 or BAJ70087_1 | -
PPAt4pp: Na+/Propionate symporter (periplasm) | Sodium [periplasm] + Propionate (n-C3:0) [periplasm] -> Sodium [cytosol] + Propionate (n-C3:0) [cytosol] | several | - | BAJ67654_1 | -
PROt4pp: Na+/Proline-L symporter (periplasm) | Sodium [periplasm] + L-Proline [periplasm] -> Sodium [cytosol] + L-Proline [cytosol] | several | - | BAJ67654_1 | -
PTRCabcpp: Putrescine transport via ABC system (periplasm) | ATP [cytosol] + H2O [cytosol] + Putrescine [periplasm] -> ADP [cytosol] + H+ [cytosol] + Phosphate [cytosol] + Putrescine [cytosol] | several | 3.6.3.31 | BAJ70011_1 | -
RIBabcpp: D-ribose transport via ABC system (periplasm) | ATP [cytosol] + H2O [cytosol] + D-Ribose [periplasm] -> ADP [cytosol] + H+ [cytosol] + Phosphate [cytosol] + D-Ribose [cytosol] | several | 3.6.3.17 | BAJ70042_1 | -
SALCHS4abcpp: Salmochelin S4 transport via ABC system periplasm | ATP [cytosol] + H2O [cytosol] + Salmochelin-S4 [cytosol] -> ADP [cytosol] + H+ [cytosol] + Phosphate [cytosol] + Salmochelin-S4 [periplasm] | several | - | BAJ68370_1 | -
TRPt2rpp: L-tryptophan reversible transport via proton symport (periplasm) | H+ [periplasm] + L-Tryptophan [periplasm] <-> H+ [cytosol] + L-Tryptophan [cytosol] | several | - | BAJ67680_1 or BAJ70087_1 | -
TYRt2rpp: L-tyrosine reversible transport via proton symport (periplasm) | H+ [periplasm] + L-Tyrosine [periplasm] <-> H+ [cytosol] + L-Tyrosine [cytosol] | several | - | BAJ67680_1 or BAJ70087_1 | -
URAt2pp: Uracil transport in via proton symport (periplasm) | H+ [periplasm] + Uracil [periplasm] -> H+ [cytosol] + Uracil [cytosol] | several | - | BAJ69280_1 | -
URIt2pp: Uridine transport in via proton symport (periplasm) | H+ [periplasm] + Uridine [periplasm] <-> H+ [cytosol] + Uridine [cytosol] | several | - | - | -
VALt2rpp: L-valine reversible transport via proton symport (periplasm) | H+ [periplasm] + L-Valine [periplasm] <-> H+ [cytosol] + L-Valine [cytosol] | several | - | BAJ68706_1 | -
XANt2pp: Xanthine transport in via proton symport (periplasm) | H+ [periplasm] + Xanthine [periplasm] -> H+ [cytosol] + Xanthine [cytosol] | several | - | BAJ69255_1 | -
XANtpp: Xanthine reversible transport (periplasm) | Xanthine [periplasm] <-> Xanthine [cytosol] | several | - | - | -
ARBt2rpp: L-arabinose transport via proton symport (periplasm) | L-Arabinose [periplasm] + H+ [periplasm] <-> L-Arabinose [cytosol] + H+ [cytosol] | several | - | - | -
ARBt3ipp: L-arabinose transport via proton antiport (periplasm) | L-Arabinose [cytosol] + H+ [periplasm] -> H+ [cytosol] + L-Arabinose [periplasm] | several | - | BAJ69816_1 | -
ASO4rt2rpp: Arsenate reversible transport via symport (periplasm) | H+ [periplasm] + Arsenate [periplasm] <-> Arsenate [cytosol] + H+ [cytosol] | several | - | BAJ69274_1 | -
ASO4t4pp: Arsenate transporter via sodium antiport (periplasm) | Arsenate [cytosol] + Sodium [periplasm] -> Sodium [cytosol] + Arsenate [periplasm] | several | - | - | -
CYSabc2pp: L-cysteine export via ABC system (cytoplasm to periplasm) | ATP [cytosol] + L-Cysteine [cytosol] + H2O [cytosol] -> ADP [cytosol] + H+ [cytosol] + Phosphate [cytosol] + L-Cysteine [periplasm] | several | 3.6.3.21 | BAJ68032_1 and BAJ68033_1 | -
CYSabcpp: L-cysteine uptake via ABC system (periplasm) | ATP [cytosol] + H2O [cytosol] + L-Cysteine [periplasm] -> ADP [cytosol] + L-Cysteine [cytosol] + H+ [cytosol] + Phosphate [cytosol] | several | 3.6.3.21 | BAJ69605_1 and BAJ69673_1 and BAJ69674_1 | -
GTHRDabc2pp: Glutathione export via ABC system (cytoplasm to periplasm) | ATP [cytosol] + Reduced glutathione [cytosol] + H2O [cytosol] -> ADP [cytosol] + H+ [cytosol] + Phosphate [cytosol] + Reduced glutathione [periplasm] | several | - | BAJ68032_1 and BAJ68033_1 | -
GTHRDabcpp: Reduced glutathione via ABC system (periplasm) | ATP [cytosol] + H2O [cytosol] + Reduced glutathione [periplasm] -> ADP [cytosol] + Reduced glutathione [cytosol] + H+ [cytosol] + Phosphate [cytosol] | several | - | (BAJ67650_1 and BAJ68440_1 and BAJ68530_1 and BAJ69111_1) or (BAJ67650_1 and BAJ68440_1 and BAJ68530_1 and BAJ69665_1) | -
MELIBt2pp: Melibiose transport in via symport (periplasm) | H+ [periplasm] + Melibiose [periplasm] -> H+ [cytosol] + Melibiose [cytosol] | several | - | BAJ67865_1 or BAJ68261_1 or BAJ69985_1 | -
MELIBt3ipp: Melibiose transport in via antiport (periplasm) | Melibiose [cytosol] + H+ [periplasm] -> H+ [cytosol] + Melibiose [periplasm] | several | - | BAJ69816_1 | -
THRt2pp: L-threonine efflux transport via proton antiport (periplasm) | L-Threonine [cytosol] + H+ [periplasm] -> H+ [cytosol] + L-Threonine [periplasm] | several | - | BAJ69036_1 | -
THRt2rpp: L-threonine reversible transport via proton symport (periplasm) | H+ [periplasm] + L-Threonine [periplasm] <-> H+ [cytosol] + L-Threonine [cytosol] | several | - | - | -